One subsystem of AGORA2 Streptococcus agalactiae GB00984, a genome-scale metabolic model of Streptococcus agalactiae GB00984, version 2.01: 8 reactions and 6 genes.

1. geranylgeranyltranstransferase, EC 2.5.1.81
   2-trans,6-trans,10-trans-geranylgeranyl diphosphate(3-) + Isopentenyl diphosphate -> all-trans-Pentaprenyl diphosphate + Diphosphate  (cytosol)
   Genes: SAG0375_RS119740

2. trans-pentaprenyltranstransferase, EC 2.5.1.90
   Isopentenyl diphosphate + all-trans-Pentaprenyl diphosphate -> all-trans-Hexaprenyl diphosphate + Diphosphate  (cytosol)
   Genes: SAG0375_RS119740

3. trans-hexaprenyltranstransferase, EC 2.5.1.30
   all-trans-Hexaprenyl diphosphate + Isopentenyl diphosphate -> all-trans-Heptaprenyl diphosphate + Diphosphate  (cytosol)
   Genes: SAG0375_RS119740 and unknown gene

4. all-trans-Heptaprenyltransferase, EC 2.5.1.90
   all-trans-Heptaprenyl diphosphate + Isopentenyl diphosphate -> all-trans-Octaprenyl diphosphate + Diphosphate  (cytosol)

5. dimethylallyl-diphosphate:leachianone-G 2-dimethylallyltransferase
   Dimethylallyl diphosphate + Leachianone G <-> Diphosphate + Sophoraflavanone G  (cytosol)
   Genes: SAG0375_RS120795

6. 2-C-methyl-D-erythritol 4-phosphate cytidylyltransferase, EC 2.7.7.60
   2-C-methyl-D-erythritol 4-phosphate + CTP + proton -> 4-(cytidine 5-diphospho)-2-C-methyl-D-erythritol + Diphosphate  (cytosol)
   Genes: WP_001865311.1 or SAG0375_RS115770

7. 4-(cytidine 5-diphospho)-2-C-methyl-D-erythritol kinase, EC 2.7.1.148
   4-(cytidine 5-diphospho)-2-C-methyl-D-erythritol + ATP -> 2-phospho-4-(cytidine 5-diphospho)-2-C-methyl-D-erythritol + ADP + proton  (cytosol)
   Genes: SAG0375_RS116980

8. S-prenyl-L-cysteine:oxygen oxidoreductase
   Water + O2 + Prenyl-L-cysteine -> L-cysteine + Hydrogen peroxide + Prenal  (cytosol)
   Genes: WP_000438899.1

Genes: SAG0375_RS116980, SAG0375_RS119740, SAG0375_RS120795, WP_001865311.1, SAG0375_RS115770, WP_000438899.1

Subsystem: Terpenoid backbone biosynthesis